. (ModelSEED/MicrobiomeNotebooks): Valine, leucine and isoleucine biosynthesis
Organism: Roseburia inulinivorans DSM 16841
13 reactions and 13 genes.
The model file names no subsystems; reactions are grouped by the subsystem or pathway that their identifiers have in BiGG, VMH, KEGG or MetaCyc, so a group may be only a fragment of its pathway.

1. (R)-2,3-Dihydroxy-3-methylpentanoate:NADP+ oxidoreductase (isomerizing), EC 1.1.1.86
   NADP + 2,3-Dihydroxy-3-methylvalerate ⇌ NADPH + H+ + (R)-3-Hydroxy-3-methyl-2-oxopentanoate  (cytosol)
   Genes: ANKNCD_13500 or ANKNCD_13500 or ANKNCD_13500

2. (S)-2-Aceto-2-hydroxybutanoate:NADP+ oxidoreductase (isomerizing), EC 1.1.1.86, 5.4.99.3
   2-Aceto-2-hydroxybutanoate ⇌ (R)-3-Hydroxy-3-methyl-2-oxopentanoate  (cytosol)
   Genes: ANKNCD_13500 or ANKNCD_13500 or ANKNCD_13500

3. 3-Isopropylmalate hydro-lyase, EC 4.2.1.33
   3-Isopropylmalate ⇌ H2O + 2-Isopropylmaleate  (cytosol)
   Genes: ANKNCD_14710 and ANKNCD_14715

4. 2-Isopropylmalate hydro-lyase, EC 4.2.1.33
   2-Isopropylmalate ⇌ H2O + 2-Isopropylmaleate  (cytosol)
   Genes: ANKNCD_14710 or ANKNCD_14715

5. 3-Isopropylmalate:NAD+ oxidoreductase, EC 1.1.1.85
   NAD + 3-Isopropylmalate ⇌ NADH + H+ + 2-isopropyl-3-oxosuccinate  (cytosol)
   Genes: ANKNCD_08180 or ANKNCD_08435 or ANKNCD_12970 or ANKNCD_18910

6. 2-Oxo-4-methyl-3-carboxypentanoate decarboxylation
   H+ + 2-isopropyl-3-oxosuccinate → CO2 + 4MOP  (cytosol)

7. (R)-2,3-Dihydroxy-3-methylpentanoate hydro-lyase, EC 4.2.1.9
   2,3-Dihydroxy-3-methylvalerate → H2O + 3MOP  (cytosol)
   Genes: ANKNCD_12975

8. (2R,3S)-3-methylmalate:NAD+ oxidoreductase, EC 1.1.1.85
   NADH + CO2 + 2-Oxobutyrate ⇌ NAD + D-erythro-3-Methylmalate  (cytosol)
   Genes: ANKNCD_08180 or ANKNCD_08435 or ANKNCD_12970 or ANKNCD_18910

9. (R)-2,3-Dihydroxy-3-methylbutanoate:NADP+ oxidoreductase (isomerizing), EC 1.1.1.86
   NADP + 2,3-Dihydroxy-isovalerate ⇌ NADPH + H+ + 2-Oxo-3-hydroxyisovalerate  (cytosol)
   Genes: ANKNCD_13500 or ANKNCD_13500 or ANKNCD_13500

10. pyruvate:2-oxobutanoate acetaldehydetransferase (decarboxylating), EC 2.2.1.6
   Pyruvate + H+ + 2-Oxobutyrate → CO2 + 2-Aceto-2-hydroxybutanoate  (cytosol)
   Genes: (ANKNCD_13495 or ANKNCD_17445) and (ANKNCD_12980 or ANKNCD_17450)

11. pyruvate:pyruvate acetaldehydetransferase (decarboxylating), EC 2.2.1.6, 4.1.3.18
   2 Pyruvate + H+ → CO2 + (2S)-2-hydroxy-2-methyl-3-oxobutanoate  (cytosol)
   Genes: (ANKNCD_13495 or ANKNCD_17445) and (ANKNCD_12980 or ANKNCD_17450)

12. (R)-2,3-Dihydroxy-3-methylbutanoate hydro-lyase, EC 4.2.1.9
   (2R)-2,3-dihydroxy-3-methylbutanoate → H2O + 3-Methyl-2-oxobutanoate  (cytosol)
   Genes: ANKNCD_12975

13. acetyl-CoA:3-methyl-2-oxobutanoate C-acetyltransferase (thioester-hydrolysing, carboxymethyl-forming), EC 2.3.3.13, 4.1.3.12
   H2O + Acetyl-CoA + 3-Methyl-2-oxobutanoate → CoA + H+ + 2-Isopropylmalate  (cytosol)
   Genes: ANKNCD_02290